KBase model GCF_000016185.1: Glyoxylate and dicarboxylate metabolism
Organism: Rhodospirillum centenum SW
10 reactions and 13 genes.
The model file names no subsystems; reactions are grouped by the subsystem or pathway that their identifiers have in BiGG, VMH, KEGG or MetaCyc, so a group may be only a fragment of its pathway.

1. isocitrate glyoxylate-lyase (succinate-forming) (rxn00336_c0), EC 4.1.3.1
   Isocitrate ⇌ Succinate + Glyoxalate  (cytosol)
   Genes: RC1_RS12880

2. Glycolate:NADP+ oxidoreductase (rxn00324_c0), EC 1.1.1.26, 1.1.1.79
   NADP + Glycolate ⇌ NADPH + Glyoxalate + H+  (cytosol)
   Genes: RC1_RS14980

3. Glycolate:NAD+ oxidoreductase (rxn00512_c0), EC 1.1.1.26, 1.1.1.29, 1.1.99.14
   NAD + Glycolate ⇌ NADH + Glyoxalate + H+  (cytosol)
   Genes: RC1_RS14980

4. aldehyde dehydrogenase (glyoxylate, NAD) (rxn05734_c0)
   H2O + NAD + Glyoxalate ⇌ NADH + 2 H+ + Oxalate  (cytosol)
   Genes: RC1_RS06940 and RC1_RS06490 and RC1_RS15500

5. (R)-3-Hydroxybutanoyl-CoA:NADP+ oxidoreductase (rxn01453_c0), EC 1.1.1.36
   NADP + (R)-3-Hydroxybutanoyl-CoA ⇌ NADPH + H+ + Acetoacetyl-CoA  (cytosol)
   Genes: RC1_RS18870

6. hydrogen-peroxide:hydrogen-peroxide oxidoreductase (rxn00006_c0), EC 1.11.1.21, 1.11.1.6
   2 H2O2 → 2 H2O + O2  (cytosol)
   Genes: RC1_RS16975 and RC1_RS10425

7. 10-Formyltetrahydrofolate amidohydrolase (rxn00691_c0), EC 3.5.1.10
   H2O + 10-Formyltetrahydrofolate → Formate + H+ + Tetrahydrofolate  (cytosol)
   Genes: RC1_RS00610

8. 2-Phosphoglycolate phosphohydrolase (rxn00980_c0), EC 3.1.3.18
   H2O + 2-Phosphoglycolate → Phosphate + Glycolate  (cytosol)
   Genes: RC1_RS00595 and RC1_RS19470 and RC1_RS07640

9. Glycolate:oxygen 2-oxidoreductase (rxn00333_c0), EC 1.1.3.15
   O2 + Glycolate → H2O2 + Glyoxalate  (cytosol)
   Genes: RC1_RS10335

10. glycolaldehyde:NAD+ oxidoreductase (rxn00979_c0), EC 1.2.1.21
   H2O + NAD + Glycolaldehyde → NADH + 2 H+ + Glycolate  (cytosol)